YK0001 (franciscozorrilla/melanie_screen_GEMs): Central Metabolism
Organism: an organism or community that the file does not name
3 reactions and 2 genes.
The model file names no subsystems; reactions are grouped by the subsystem or pathway that their identifiers have in BiGG, VMH, KEGG or MetaCyc, so a group may be only a fragment of its pathway.

1. Fumarate reductase / succinate dehydrogenase (irreversible) (periplasmic, membrane potential dissipating) (FRD2rpp)
   Menaquinone 8 [cytosol] + Succinate [cytosol] + 2 H+ [periplasm] -> Fumarate [cytosol] + 2 H+ [cytosol] + Menaquinol 8 [cytosol]
   Genes: NZ_CP059048_1_212

2. Isobutyryl-CoA mutase (IBTMr), EC 5.4.99.13
   Butanoyl-CoA <-> Isobutyryl-CoA  (cytosol)

3. Inositol 2-dehydrogenase (INS2D), EC 1.1.1.18
   Myo-Inositol + Nicotinamide adenine dinucleotide -> H+ + Nicotinamide adenine dinucleotide - reduced + 2-Inosose  (cytosol)
   Genes: NZ_CP059048_1_1490

Genes: NZ_CP059048_1_212, NZ_CP059048_1_1490